A KEGG organism pathway
Organism: Acidovorax sp. RAC01 (Prokaryotes > Bacteria > Betaproteobacteria > Acidovorax)
Derived from the reference map by orthology, which does not show that the pathway is active here.

[Reaction sequence 1]
1) Pyruvate + Thiamin diphosphate => 2-(alpha-Hydroxyethyl)thiamine diphosphate. Pyruvate + Thiamin diphosphate <=> 2-(alpha-Hydroxyethyl)thiamine diphosphate + CO2 (R00014, EC 1.2.4.1). Catalysed by pyruvate dehydrogenase E1 component: aceE (BSY15_181), aceE (BSY15_3637).
2) 2-(alpha-Hydroxyethyl)thiamine diphosphate + Enzyme N6-(lipoyl)lysine <=> [Dihydrolipoyllysine-residue acetyltransferase] S-acetyldihydrolipoyllysine + Thiamin diphosphate (R03270, EC 1.2.4.1). Catalysed by pyruvate dehydrogenase E1 component: aceE.
3) [Dihydrolipoyllysine-residue acetyltransferase] S-acetyldihydrolipoyllysine => Acetyl-CoA + Enzyme N6-(dihydrolipoyl)lysine. Acetyl-CoA + Enzyme N6-(dihydrolipoyl)lysine <=> CoA + [Dihydrolipoyllysine-residue acetyltransferase] S-acetyldihydrolipoyllysine (R02569, EC 2.3.1.12). Catalysed by pyruvate dehydrogenase E2 component (dihydrolipoyllysine-residue acetyltransferase): aceF (BSY15_3636).
- Alternative to steps 1-3: Pyruvate => Acetyl-CoA. Pyruvate + CoA + NAD+ <=> Acetyl-CoA + CO2 + NADH + H+ (R00209, EC 1.2.1.104). Catalysed by pyruvate dehydrogenase E1 component: aceE; dihydrolipoyl dehydrogenase: lpdA (BSY15_3326), lpdA (BSY15_3635), BSY15_3678; pyruvate dehydrogenase E2 component (dihydrolipoyllysine-residue acetyltransferase): aceF.
4) Enzyme N6-(dihydrolipoyl)lysine <=> Enzyme N6-(lipoyl)lysine. Enzyme N6-(dihydrolipoyl)lysine + NAD+ <=> Enzyme N6-(lipoyl)lysine + NADH + H+ (R07618, EC 1.8.1.4). Catalysed by dihydrolipoyl dehydrogenase: lpdA, BSY15_3678.

[Reaction sequence 2]
1) Octanoyl-[acp] => [Lipoyl-carrier protein E2]-N6-octanoyl-L-lysine. Octanoyl-[acp] + Lipoyl-carrier protein E2 <=> [Lipoyl-carrier protein E2]-N6-octanoyl-L-lysine + Acyl-carrier protein (R12427, EC 2.3.1.181). Catalysed by lipoyl(octanoyl) transferase: lipB (BSY15_1782).
2) [Lipoyl-carrier protein E2]-N6-octanoyl-L-lysine => Enzyme N6-(dihydrolipoyl)lysine. [Lipoyl-carrier protein E2]-N6-octanoyl-L-lysine + [Fe-S] cluster scaffold protein carrying a [4Fe-4S]2+ cluster + 2 S-Adenosyl-L-methionine + 2 Reduced [2Fe-2S] ferredoxin + 8 H+ <=> Enzyme N6-(dihydrolipoyl)lysine + [Fe-S] cluster scaffold protein + 2 Hydrogen sulfide + 4 Fe2+ + 2 L-Methionine + 2 5'-Deoxyadenosine + 2 Oxidized [2Fe-2S] ferredoxin (R12423, EC 2.8.1.8). Catalysed by lipoyl synthase: lipA (BSY15_1781).
3) From the substrate of step 1: Octanoyl-[acp] => [Glycine cleavage system H]-N6-octanoyl-L-lysine. Octanoyl-[acp] + Glycine cleavage system H <=> [Glycine cleavage system H]-N6-octanoyl-L-lysine + Acyl-carrier protein (R12428, EC 2.3.1.181). Catalysed by lipoyl(octanoyl) transferase: lipB.
4) [Glycine cleavage system H]-N6-octanoyl-L-lysine => Dihydrolipoylprotein. [Glycine cleavage system H]-N6-octanoyl-L-lysine + [Fe-S] cluster scaffold protein carrying a [4Fe-4S]2+ cluster + 2 S-Adenosyl-L-methionine + 2 Reduced [2Fe-2S] ferredoxin + 8 H+ <=> Dihydrolipoylprotein + [Fe-S] cluster scaffold protein + 2 Hydrogen sulfide + 4 Fe2+ + 2 L-Methionine + 2 5'-Deoxyadenosine + 2 Oxidized [2Fe-2S] ferredoxin (R12424, EC 2.8.1.8). Catalysed by lipoyl synthase: lipA.

[Reaction sequence 3]
1) Glycine + Lipoylprotein <=> [Protein]-S8-aminomethyldihydrolipoyllysine + CO2 (R03425, EC 1.4.4.2). Catalysed by glycine cleavage system P protein (glycine dehydrogenase): gcvP (BSY15_3143).
2) [Protein]-S8-aminomethyldihydrolipoyllysine + Tetrahydrofolate <=> Dihydrolipoylprotein + 5,10-Methylenetetrahydrofolate + Ammonia (R04125, EC 2.1.2.10). Catalysed by glycine cleavage system T protein (aminomethyltransferase): gcvT (BSY15_3145).
3) Dihydrolipoylprotein <=> Lipoylprotein. Dihydrolipoylprotein + NAD+ <=> Lipoylprotein + NADH + H+ (R03815, EC 1.8.1.4). Catalysed by dihydrolipoyl dehydrogenase: lpdA, BSY15_3678.
4) From the substrate of step 2: Glycine + Tetrahydrofolate => Ammonia + 5,10-Methylenetetrahydrofolate. Glycine + Tetrahydrofolate + NAD+ <=> 5,10-Methylenetetrahydrofolate + Ammonia + CO2 + NADH + H+ (R01221, EC 1.4.1.27). Catalysed by glycine cleavage system P protein (glycine dehydrogenase): gcvP; dihydrolipoyl dehydrogenase: lpdA, BSY15_3678; glycine cleavage system T protein (aminomethyltransferase): gcvT; glycine cleavage system H protein: gcvH (BSY15_3144).

[Further reactions]
- 2-Oxoglutarate + Thiamin diphosphate => 3-Carboxy-1-hydroxypropyl-ThPP. 2-Oxoglutarate + Thiamin diphosphate <=> 3-Carboxy-1-hydroxypropyl-ThPP + CO2 (R00621, EC 1.2.4.2). Catalysed by 2-oxoglutarate dehydrogenase E1 component: sucA (BSY15_3324).
- 3-Carboxy-1-hydroxypropyl-ThPP + Enzyme N6-(lipoyl)lysine <=> [Dihydrolipoyllysine-residue succinyltransferase] S-succinyldihydrolipoyllysine + Thiamin diphosphate (R03316, EC 1.2.4.2). Catalysed by 2-oxoglutarate dehydrogenase E1 component: sucA.
- [Dihydrolipoyllysine-residue succinyltransferase] S-glutaryldihydrolipoyllysine => Enzyme N6-(dihydrolipoyl)lysine + Glutaryl-CoA. Glutaryl-CoA + Enzyme N6-(dihydrolipoyl)lysine <=> CoA + [Dihydrolipoyllysine-residue succinyltransferase] S-glutaryldihydrolipoyllysine (R02571, EC 2.3.1.61). Catalysed by 2-oxoglutarate dehydrogenase E2 component (dihydrolipoamide succinyltransferase): sucB (BSY15_3325).
- [Dihydrolipoyllysine-residue succinyltransferase] S-succinyldihydrolipoyllysine => Succinyl-CoA + Enzyme N6-(dihydrolipoyl)lysine. Succinyl-CoA + Enzyme N6-(dihydrolipoyl)lysine <=> CoA + [Dihydrolipoyllysine-residue succinyltransferase] S-succinyldihydrolipoyllysine (R02570, EC 2.3.1.61). Catalysed by 2-oxoglutarate dehydrogenase E2 component (dihydrolipoamide succinyltransferase): sucB.

The pathway described above: Lipoic acid metabolism - Acidovorax sp. RAC01
KEGG pathway acra00785
Class: Metabolism > Metabolism of cofactors and vitamins

[Modules complete in this genome]
- Glycine cleavage system (M00621)
- Pyruvate oxidation, pyruvate => acetyl-CoA (M00307)
- Lipoic acid biosynthesis, plants and bacteria, octanoyl-ACP => dihydrolipoyl-E2/H (M00881)
